Glycerophospholipid metabolism in Escherichia coli str. K-12 substr. MG1655 (part 2 of 2)
Subsystem of iML1515 merged with rp_004_0005 (brsynth/dAMN-main-release), a genome-scale metabolic model of Escherichia coli str. K-12 substr. MG1655. It holds 255 reactions and 26 genes.
The model file names no subsystems; reactions are grouped by the subsystem or pathway that their identifiers have in BiGG, VMH, KEGG or MetaCyc, so a group may be only a fragment of its pathway.

127. Phospholipase A1 (phosphatidylethanolamine, n-C18:1) (periplasm)
   H2O + Phosphatidylethanolamine (dioctadec-11-enoyl, n-C18:1) => 2-Acyl-sn-glycero-3-phosphoethanolamine (n-C18:1) + H+ + Octadecenoate (n-C18:1)  (periplasm)
   Genes: pldA [b3821]

128. Phosphatidylglycerol phosphate phosphatase (periplasm, n-C14:0)
   H2O + Phosphatidylglycerophosphate (ditetradecanoyl, n-C14:0) => Phosphatidylglycerol (ditetradecanoyl, n-C14:0) + Phosphate  (periplasm)
   Genes: pgpA [b0418] or pgpB [b1278]

129. Phospholipase A1 (phosphatidylglycerol, n-C14:0) (periplasm)
   H2O + Phosphatidylglycerol (ditetradecanoyl, n-C14:0) => 2-Acyl-sn-glycero-3-phosphoglycerol (n-C14:0) + H+ + Tetradecanoate (n-C14:0)  (periplasm)
   Genes: pldA [b3821]

130. Phospholipase A2 (phosphatidylglycerol, n-C14:0) (periplasm)
   H2O + Phosphatidylglycerol (ditetradecanoyl, n-C14:0) => 1-Acyl-sn-glycero-3-phosphoglycerol (n-C14:0) + H+ + Tetradecanoate (n-C14:0)  (periplasm)
   Genes: pldA [b3821]

131. Lysophospholipase L1 (2-acylglycerophosphoglycerol, n-C14:0) (periplasm)
   1-Acyl-sn-glycero-3-phosphoglycerol (n-C14:0) + H2O => Glycerophosphoglycerol + H+ + Tetradecanoate (n-C14:0)  (periplasm)
   Genes: tesA [b0494]

132. Glycerophosphodiester phosphodiesterase (Glycerophosphoglycerol), EC 3.1.4.46
   Glycerophosphoglycerol + H2O => Glycerol 3-phosphate + Glycerol + H+  (periplasm)
   Genes: glpQ [b2239]

133. Cardiolipin synthase (periplasmic, n-C18:0)
   Cardiolipin (tetraoctadecanoyl, n-C18:0) + Glycerol => 2 Phosphatidylglycerol (dioctadecanoyl, n-C18:0)  (periplasm)

134. Cardiolipin synthase (periplasmic, n-C18:0)
   2 Phosphatidylglycerol (dioctadecanoyl, n-C18:0) => Cardiolipin (tetraoctadecanoyl, n-C18:0) + Glycerol  (periplasm)
   Genes: clsA [b1249] or clsB [b0789]

135. Cardiolipin hydrolase (periplasm, n-C18:0)
   Cardiolipin (tetraoctadecanoyl, n-C18:0) + H2O => H+ + 1,2-dioctadecanoyl-sn-glycerol 3-phosphate + Phosphatidylglycerol (dioctadecanoyl, n-C18:0)  (periplasm)

136. Phosphatidate phosphatase (periplasmic, n-C18:0)
   H2O + 1,2-dioctadecanoyl-sn-glycerol 3-phosphate => 1,2-Diacyl-sn-glycerol (dioctadecanoyl, n-C18:0) + Phosphate  (periplasm)
   Genes: pgpB [b1278]

137. Phospholipase A2 (phosphatidate, n-C18:0) (periplasm), EC 3.1.1.4
   H2O + 1,2-dioctadecanoyl-sn-glycerol 3-phosphate => 1-octadecanoyl-sn-glycerol 3-phosphate + H+ + Octadecanoate (n-C18:0)  (periplasm)
   Genes: pldA [b3821]

138. Lysophospholipase L1 (2-acylglycerophosphotidate, n-C18:0) (periplasm), EC 3.1.1.5
   1-octadecanoyl-sn-glycerol 3-phosphate + H2O => Glycerol 3-phosphate + H+ + Octadecanoate (n-C18:0)  (periplasm)
   Genes: tesA [b0494]

139. Phospholipase A1 (phosphatidate, n-C18:0) (periplasm), EC 3.1.1.32
   H2O + 1,2-dioctadecanoyl-sn-glycerol 3-phosphate => 2-octadecanoyl-sn-glycerol 3-phosphate + Octadecanoate (n-C18:0)  (periplasm)
   Genes: pldA [b3821]

140. Phospholipase A1 (phosphatidylglycerol, n-C18:0) (periplasm)
   H2O + Phosphatidylglycerol (dioctadecanoyl, n-C18:0) => 2-Acyl-sn-glycero-3-phosphoglycerol (n-C18:0) + H+ + Octadecanoate (n-C18:0)  (periplasm)
   Genes: pldA [b3821]

141. Phospholipase A2 (phosphatidylglycerol, n-C18:0) (periplasm)
   H2O + Phosphatidylglycerol (dioctadecanoyl, n-C18:0) => 1-Acyl-sn-glycero-3-phosphoglycerol (n-C18:0) + H+ + Octadecanoate (n-C18:0)  (periplasm)
   Genes: pldA [b3821]

142. Lysophospholipase L1 (2-acylglycerophosphoglycerol, n-C18:0) (periplasm)
   1-Acyl-sn-glycero-3-phosphoglycerol (n-C18:0) + H2O => Glycerophosphoglycerol + H+ + Octadecanoate (n-C18:0)  (periplasm)
   Genes: tesA [b0494]

143. Cardiolipin synthase (periplasmic, n-C18:1)
   Cardiolipin (tetraoctadec-11-enoyl, n-C18:1) + Glycerol => 2 Phosphatidylglycerol (dioctadec-11-enoyl, n-C18:1)  (periplasm)

144. Cardiolipin synthase (periplasmic, n-C18:1)
   2 Phosphatidylglycerol (dioctadec-11-enoyl, n-C18:1) => Cardiolipin (tetraoctadec-11-enoyl, n-C18:1) + Glycerol  (periplasm)
   Genes: clsA [b1249] or clsB [b0789]

145. Cardiolipin hydrolase (periplasm, n-C18:1)
   Cardiolipin (tetraoctadec-11-enoyl, n-C18:1) + H2O => H+ + 1,2-dioctadec-11-enoyl-sn-glycerol 3-phosphate + Phosphatidylglycerol (dioctadec-11-enoyl, n-C18:1)  (periplasm)

146. Phospholipase A1 (phosphatidate, n-C18:1) (periplasm)
   H2O + 1,2-dioctadec-11-enoyl-sn-glycerol 3-phosphate => 2-octadec-11-enoyl-sn-glycerol 3-phosphate + Octadecenoate (n-C18:1)  (periplasm)
   Genes: pldA [b3821]

147. Phospholipase A2 (phosphatidate, n-C18:1) (periplasm)
   H2O + 1,2-dioctadec-11-enoyl-sn-glycerol 3-phosphate => 1-octadec-11-enoyl-sn-glycerol 3-phosphate + H+ + Octadecenoate (n-C18:1)  (periplasm)
   Genes: pldA [b3821]

148. Lysophospholipase L1 (2-acylglycerophosphotidate, n-C18:1) (periplasm)
   1-octadec-11-enoyl-sn-glycerol 3-phosphate + H2O => Glycerol 3-phosphate + H+ + Octadecenoate (n-C18:1)  (periplasm)
   Genes: tesA [b0494]

149. Phosphatidate phosphatase (periplasmic, n-C18:1)
   H2O + 1,2-dioctadec-11-enoyl-sn-glycerol 3-phosphate => 1,2-Diacyl-sn-glycerol (dioctadec-11-enoyl, n-C18:1) + Phosphate  (periplasm)
   Genes: pgpB [b1278]

150. Phospholipase A1 (phosphatidylglycerol, n-C18:1) (periplasm)
   H2O + Phosphatidylglycerol (dioctadec-11-enoyl, n-C18:1) => 2-Acyl-sn-glycero-3-phosphoglycerol (n-C18:1) + H+ + Octadecenoate (n-C18:1)  (periplasm)
   Genes: pldA [b3821]

151. Phospholipase A2 (phosphatidylglycerol, n-C18:1) (periplasm)
   H2O + Phosphatidylglycerol (dioctadec-11-enoyl, n-C18:1) => 1-Acyl-sn-glycero-3-phosphoglycerol (n-C18:1) + H+ + Octadecenoate (n-C18:1)  (periplasm)
   Genes: pldA [b3821]

152. Lysophospholipase L1 (2-acylglycerophosphoglycerol, n-C18:1) (periplasm)
   1-Acyl-sn-glycero-3-phosphoglycerol (n-C18:1) + H2O => Glycerophosphoglycerol + H+ + Octadecenoate (n-C18:1)  (periplasm)
   Genes: tesA [b0494]

153. Cardiolipin synthase (periplasmic, n-C12:0)
   Cardiolipin (tetradodecanoyl, n-C12:0) + Glycerol => 2 Phosphatidylglycerol (didodecanoyl, n-C12:0)  (periplasm)

154. Phospholipase A1 (phosphatidylglycerol, n-C12:0) (periplasm)
   H2O + Phosphatidylglycerol (didodecanoyl, n-C12:0) => 2-Acyl-sn-glycero-3-phosphoglycerol (n-C12:0) + Dodecanoate (n-C12:0) + H+  (periplasm)
   Genes: pldA [b3821]

155. Cardiolipin synthase (periplasmic, n-C12:0)
   2 Phosphatidylglycerol (didodecanoyl, n-C12:0) => Cardiolipin (tetradodecanoyl, n-C12:0) + Glycerol  (periplasm)
   Genes: clsB [b0789] or clsA [b1249]

156. Cardiolipin hydrolase (periplasm, n-C12:0)
   Cardiolipin (tetradodecanoyl, n-C12:0) + H2O => H+ + 1,2-didodecanoyl-sn-glycerol 3-phosphate + Phosphatidylglycerol (didodecanoyl, n-C12:0)  (periplasm)

157. Phosphatidate phosphatase (periplasmic, n-C12:0)
   H2O + 1,2-didodecanoyl-sn-glycerol 3-phosphate => 1,2-Diacyl-sn-glycerol (didodecanoyl, n-C12:0) + Phosphate  (periplasm)
   Genes: pgpB [b1278]

158. Phospholipase A2 (phosphatidate, n-C12:0) (periplasm), EC 3.1.1.4
   H2O + 1,2-didodecanoyl-sn-glycerol 3-phosphate => 1-dodecanoyl-sn-glycerol 3-phosphate + Dodecanoate (n-C12:0) + H+  (periplasm)
   Genes: pldA [b3821]

159. Lysophospholipase L1 (2-acylglycerophosphotidate, n-C12:0) (periplasm), EC 3.1.1.5
   1-dodecanoyl-sn-glycerol 3-phosphate + H2O => Dodecanoate (n-C12:0) + Glycerol 3-phosphate + H+  (periplasm)
   Genes: tesA [b0494]

160. Phospholipase A1 (phosphatidate, n-C12:0) (periplasm), EC 3.1.1.32
   H2O + 1,2-didodecanoyl-sn-glycerol 3-phosphate => 2-dodecanoyl-sn-glycerol 3-phosphate + Dodecanoate (n-C12:0)  (periplasm)
   Genes: pldA [b3821]

161. Phospholipase A2 (phosphatidylglycerol, n-C12:0) (periplasm)
   H2O + Phosphatidylglycerol (didodecanoyl, n-C12:0) => 1-Acyl-sn-glycero-3-phosphoglycerol (n-C12:0) + Dodecanoate (n-C12:0) + H+  (periplasm)
   Genes: pldA [b3821]

162. Lysophospholipase L1 (2-acylglycerophosphoglycerol, n-C12:0) (periplasm)
   1-Acyl-sn-glycero-3-phosphoglycerol (n-C12:0) + H2O => Dodecanoate (n-C12:0) + Glycerophosphoglycerol + H+  (periplasm)
   Genes: tesA [b0494]

163. Cardiolipin synthase (periplasmic, n-C16:0)
   Cardiolipin (tetrahexadecanoyl, n-C16:0) + Glycerol => 2 Phosphatidylglycerol (dihexadecanoyl, n-C16:0)  (periplasm)

164. Apolipoprotein N-acyltransferase (phosphatidylglycerol, periplasm)
   Applipoprotein + Phosphatidylglycerol (dihexadecanoyl, n-C16:0) => 2-Acyl-sn-glycero-3-phosphoglycerol (n-C16:0) + Lipoprotein  (periplasm)
   Genes: lpp [b1677] and lnt [b0657]

165. Cardiolipin synthase (periplasmic, n-C16:0)
   2 Phosphatidylglycerol (dihexadecanoyl, n-C16:0) => Cardiolipin (tetrahexadecanoyl, n-C16:0) + Glycerol  (periplasm)
   Genes: clsB [b0789] or clsA [b1249]

166. Cardiolipin hydrolase (periplasm, n-C16:0)
   Cardiolipin (tetrahexadecanoyl, n-C16:0) + H2O => H+ + 1,2-dihexadecanoyl-sn-glycerol 3-phosphate + Phosphatidylglycerol (dihexadecanoyl, n-C16:0)  (periplasm)

167. Phosphatidate phosphatase (periplasmic, n-C16:0), EC 3.1.3.4
   H2O + 1,2-dihexadecanoyl-sn-glycerol 3-phosphate => 1,2-Diacyl-sn-glycerol (dihexadecanoyl, n-C16:0) + Phosphate  (periplasm)
   Genes: pgpB [b1278]

168. Phospholipase A2 (phosphatidate, n-C16:0) (periplasm), EC 3.1.1.4
   H2O + 1,2-dihexadecanoyl-sn-glycerol 3-phosphate => 1-hexadecanoyl-sn-glycerol 3-phosphate + H+ + Hexadecanoate (n-C16:0)  (periplasm)
   Genes: pldA [b3821]

169. Lysophospholipase L1 (2-acylglycerophosphotidate, n-C16:0) (periplasm), EC 3.1.1.5
   1-hexadecanoyl-sn-glycerol 3-phosphate + H2O => Glycerol 3-phosphate + H+ + Hexadecanoate (n-C16:0)  (periplasm)
   Genes: tesA [b0494]

170. Phospholipase A1 (phosphatidate, n-C16:0) (periplasm), EC 3.1.1.32
   H2O + 1,2-dihexadecanoyl-sn-glycerol 3-phosphate => 2-hexadecanoyl-sn-glycerol 3-phosphate + Hexadecanoate (n-C16:0)  (periplasm)
   Genes: pldA [b3821]

171. Phospholipase A2 (phosphatidylglycerol, n-C16:0) (periplasm)
   H2O + Phosphatidylglycerol (dihexadecanoyl, n-C16:0) => 1-Acyl-sn-glycero-3-phosphoglycerol (n-C16:0) + H+ + Hexadecanoate (n-C16:0)  (periplasm)
   Genes: pldA [b3821]

172. Lysophospholipase L1 (2-acylglycerophosphoglycerol, n-C16:0) (periplasm)
   1-Acyl-sn-glycero-3-phosphoglycerol (n-C16:0) + H2O => Glycerophosphoglycerol + H+ + Hexadecanoate (n-C16:0)  (periplasm)
   Genes: tesA [b0494]

173. Phospholipase A1 (phosphatidylglycerol, n-C16:0) (periplasm)
   H2O + Phosphatidylglycerol (dihexadecanoyl, n-C16:0) => 2-Acyl-sn-glycero-3-phosphoglycerol (n-C16:0) + H+ + Hexadecanoate (n-C16:0)  (periplasm)
   Genes: pldA [b3821]

174. Cardiolipin synthase (periplasmic, n-C16:1)
   Cardiolipin (tetrahexadec-9-enoyl, n-C16:1) + Glycerol => 2 Phosphatidylglycerol (dihexadec-9-enoyl, n-C16:1)  (periplasm)

175. Phospholipase A1 (phosphatidylglycerol, n-C16:1) (periplasm)
   H2O + Phosphatidylglycerol (dihexadec-9-enoyl, n-C16:1) => 2-Acyl-sn-glycero-3-phosphoglycerol (n-C16:1) + H+ + Hexadecenoate (n-C16:1)  (periplasm)
   Genes: pldA [b3821]

176. Cardiolipin synthase (periplasmic, n-C16:1)
   2 Phosphatidylglycerol (dihexadec-9-enoyl, n-C16:1) => Cardiolipin (tetrahexadec-9-enoyl, n-C16:1) + Glycerol  (periplasm)
   Genes: clsA [b1249] or clsB [b0789]

177. Cardiolipin hydrolase (periplasm, n-C16:1)
   Cardiolipin (tetrahexadec-9-enoyl, n-C16:1) + H2O => H+ + 1,2-dihexadec-9-enoyl-sn-glycerol 3-phosphate + Phosphatidylglycerol (dihexadec-9-enoyl, n-C16:1)  (periplasm)

178. Phosphatidate phosphatase (periplasmic, n-C16:1)
   H2O + 1,2-dihexadec-9-enoyl-sn-glycerol 3-phosphate => 1,2-Diacyl-sn-glycerol (dihexadec-9-enoyl, n-C16:1) + Phosphate  (periplasm)
   Genes: pgpB [b1278]

179. Phospholipase A2 (phosphatidate, n-C16:1) (periplasm)
   H2O + 1,2-dihexadec-9-enoyl-sn-glycerol 3-phosphate => 1-hexadec-9-enoyl-sn-glycerol 3-phosphate + H+ + Hexadecenoate (n-C16:1)  (periplasm)
   Genes: pldA [b3821]

180. Lysophospholipase L1 (2-acylglycerophosphotidate, n-C16:1) (periplasm)
   1-hexadec-9-enoyl-sn-glycerol 3-phosphate + H2O => Glycerol 3-phosphate + H+ + Hexadecenoate (n-C16:1)  (periplasm)
   Genes: tesA [b0494]

181. Phospholipase A1 (phosphatidate, n-C16:1) (periplasm)
   H2O + 1,2-dihexadec-9-enoyl-sn-glycerol 3-phosphate => 2-hexadec-9-enoyl-sn-glycerol 3-phosphate + Hexadecenoate (n-C16:1)  (periplasm)
   Genes: pldA [b3821]

182. Phospholipase A2 (phosphatidylglycerol, n-C16:1) (periplasm)
   H2O + Phosphatidylglycerol (dihexadec-9-enoyl, n-C16:1) => 1-Acyl-sn-glycero-3-phosphoglycerol (n-C16:1) + H+ + Hexadecenoate (n-C16:1)  (periplasm)
   Genes: pldA [b3821]

183. Lysophospholipase L1 (2-acylglycerophosphoglycerol, n-C16:1) (periplasm)
   1-Acyl-sn-glycero-3-phosphoglycerol (n-C16:1) + H2O => Glycerophosphoglycerol + H+ + Hexadecenoate (n-C16:1)  (periplasm)
   Genes: tesA [b0494]

184. Cardiolipin synthase (periplasmic, n-C14:0)
   Cardiolipin (tetratetradecanoyl, n-C14:0) + Glycerol => 2 Phosphatidylglycerol (ditetradecanoyl, n-C14:0)  (periplasm)

185. Cardiolipin synthase (periplasmic, n-C14:0)
   2 Phosphatidylglycerol (ditetradecanoyl, n-C14:0) => Cardiolipin (tetratetradecanoyl, n-C14:0) + Glycerol  (periplasm)
   Genes: clsA [b1249] or clsB [b0789]

186. Cardiolipin hydrolase (periplasm, n-C14:0)
   Cardiolipin (tetratetradecanoyl, n-C14:0) + H2O => H+ + 1,2-ditetradecanoyl-sn-glycerol 3-phosphate + Phosphatidylglycerol (ditetradecanoyl, n-C14:0)  (periplasm)

187. Phosphatidate phosphatase (periplasmic, n-C14:0)
   H2O + 1,2-ditetradecanoyl-sn-glycerol 3-phosphate => 1,2-Diacyl-sn-glycerol (ditetradecanoyl, n-C14:0) + Phosphate  (periplasm)
   Genes: pgpB [b1278]

188. Phospholipase A2 (phosphatidate, n-C14:0) (periplasm), EC 3.1.1.4
   H2O + 1,2-ditetradecanoyl-sn-glycerol 3-phosphate => 1-tetradecanoyl-sn-glycerol 3-phosphate + H+ + Tetradecanoate (n-C14:0)  (periplasm)
   Genes: pldA [b3821]

189. Lysophospholipase L1 (2-acylglycerophosphotidate, n-C14:0) (periplasm), EC 3.1.1.5
   1-tetradecanoyl-sn-glycerol 3-phosphate + H2O => Glycerol 3-phosphate + H+ + Tetradecanoate (n-C14:0)  (periplasm)
   Genes: tesA [b0494]

190. Phospholipase A1 (phosphatidate, n-C14:0) (periplasm), EC 3.1.1.32
   H2O + 1,2-ditetradecanoyl-sn-glycerol 3-phosphate => 2-tetradecanoyl-sn-glycerol 3-phosphate + Tetradecanoate (n-C14:0)  (periplasm)
   Genes: pldA [b3821]

191. Cardiolipin synthase (periplasmic, n-C14:1)
   Cardiolipin (tetratetradec-7-enoyl, n-C14:1) + Glycerol => 2 Phosphatidylglycerol (ditetradec-7-enoyl, n-C14:1)  (periplasm)

192. Cardiolipin synthase (periplasmic, n-C14:1)
   2 Phosphatidylglycerol (ditetradec-7-enoyl, n-C14:1) => Cardiolipin (tetratetradec-7-enoyl, n-C14:1) + Glycerol  (periplasm)
   Genes: clsA [b1249] or clsB [b0789]

193. Cardiolipin hydrolase (periplasm, n-C14:1)
   Cardiolipin (tetratetradec-7-enoyl, n-C14:1) + H2O => H+ + 1,2-ditetradec-7-enoyl-sn-glycerol 3-phosphate + Phosphatidylglycerol (ditetradec-7-enoyl, n-C14:1)  (periplasm)

194. Phosphatidate phosphatase (periplasmic, n-C14:1)
   H2O + 1,2-ditetradec-7-enoyl-sn-glycerol 3-phosphate => 1,2-Diacyl-sn-glycerol (ditetradec-7-enoyl, n-C14:1) + Phosphate  (periplasm)
   Genes: pgpB [b1278]

195. Phospholipase A2 (phosphatidate, n-C14:1) (periplasm), EC 3.1.1.4
   H2O + 1,2-ditetradec-7-enoyl-sn-glycerol 3-phosphate => 1-tetradec-7-enoyl-sn-glycerol 3-phosphate + H+ + Tetradecenoate (n-C14:1)  (periplasm)
   Genes: pldA [b3821]

196. Lysophospholipase L1 (2-acylglycerophosphotidate, n-C14:1) (periplasm), EC 3.1.1.5
   1-tetradec-7-enoyl-sn-glycerol 3-phosphate + H2O => Glycerol 3-phosphate + H+ + Tetradecenoate (n-C14:1)  (periplasm)
   Genes: tesA [b0494]

197. Phospholipase A1 (phosphatidate, n-C14:1) (periplasm), EC 3.1.1.32
   H2O + 1,2-ditetradec-7-enoyl-sn-glycerol 3-phosphate => 2-tetradec-7-enoyl-sn-glycerol 3-phosphate + Tetradecenoate (n-C14:1)  (periplasm)
   Genes: pldA [b3821]

198. Phospholipase A1 (phosphatidylglycerol, n-C14:1) (periplasm)
   H2O + Phosphatidylglycerol (ditetradec-7-enoyl, n-C14:1) => 2-Acyl-sn-glycero-3-phosphoglycerol (n-C14:1) + H+ + Tetradecenoate (n-C14:1)  (periplasm)
   Genes: pldA [b3821]

199. Phospholipase A2 (phosphatidylglycerol, n-C14:1) (periplasm)
   H2O + Phosphatidylglycerol (ditetradec-7-enoyl, n-C14:1) => 1-Acyl-sn-glycero-3-phosphoglycerol (n-C14:1) + H+ + Tetradecenoate (n-C14:1)  (periplasm)
   Genes: pldA [b3821]

200. Lysophospholipase L1 (2-acylglycerophosphoglycerol, n-C14:1) (periplasm)
   1-Acyl-sn-glycero-3-phosphoglycerol (n-C14:1) + H2O => Glycerophosphoglycerol + H+ + Tetradecenoate (n-C14:1)  (periplasm)
   Genes: tesA [b0494]

201. Phosphatidylglycerol phosphate phosphatase (periplasm, n-C14:1)
   H2O + Phosphatidylglycerophosphate (ditetradec-7-enoyl, n-C14:1) => Phosphatidylglycerol (ditetradec-7-enoyl, n-C14:1) + Phosphate  (periplasm)
   Genes: pgpA [b0418] or pgpB [b1278]

202. Phosphatidylglycerol phosphate phosphatase (periplasm, n-C16:0), EC 3.1.3.27
   H2O + Phosphatidylglycerophosphate (dihexadecanoyl, n-C16:0) => Phosphatidylglycerol (dihexadecanoyl, n-C16:0) + Phosphate  (periplasm)
   Genes: pgpA [b0418] or pgpB [b1278]

203. Phosphatidylglycerol phosphate phosphatase (periplasm, n-C18:0), EC 3.1.3.27
   H2O + Phosphatidylglycerophosphate (dioctadecanoyl, n-C18:0) => Phosphatidylglycerol (dioctadecanoyl, n-C18:0) + Phosphate  (periplasm)
   Genes: pgpA [b0418] or pgpB [b1278]

204. Phospholipase A1 (phosphatidylethanolamine, n-C18:0) (periplasm), EC 3.1.1.32
   H2O + Phosphatidylethanolamine (dioctadecanoyl, n-C18:0) => 2-Acyl-sn-glycero-3-phosphoethanolamine (n-C18:0) + H+ + Octadecanoate (n-C18:0)  (periplasm)
   Genes: pldA [b3821]

205. Lysophospholipase L2 (2-acylglycerophosphotidate, n-C14:1), EC 3.1.1.5
   2-tetradec-7-enoyl-sn-glycerol 3-phosphate + H2O => Glycerol 3-phosphate + 2 H+ + Tetradecenoate (n-C14:1)  (cytosol)
   Genes: pldB [b3825]

206. Glycerophosphodiester phosphodiesterase (Glycerophosphoserine), EC 3.1.4.46
   Glycerophosphoserine + H2O => Glycerol 3-phosphate + H+ + L-Serine  (cytosol)
   Genes: ugpQ [b3449]

207. Aldose reductase (acetol)
   Acetol cytosol + H+ + NADH => (R)-Propane-1,2-diol + NAD+  (cytosol)
   Genes: gldA [b3945]

208. Phospholipase A2 (phosphatidylethanolamine, n-C14:1) (periplasm)
   H2O + Phosphatidylethanolamine (ditetradec-7-enoyl, n-C14:1) => 1-Acyl-sn-glycero-3-phosphoethanolamine (n-C14:1) + H+ + Tetradecenoate (n-C14:1)  (periplasm)
   Genes: pldA [b3821]

209. Lysophospholipase L1 (2-acylglycerophosphoethanolamine, n-C14:1) (periplasm)
   1-Acyl-sn-glycero-3-phosphoethanolamine (n-C14:1) + H2O => Sn-Glycero-3-phosphoethanolamine + H+ + Tetradecenoate (n-C14:1)  (periplasm)
   Genes: tesA [b0494]

210. Glycerophosphodiester phosphodiesterase (Glycerophosphoethanolamine), EC 3.1.4.46, 3.1.4.2
   Sn-Glycero-3-phosphoethanolamine + H2O => Ethanolamine + Glycerol 3-phosphate + H+  (periplasm)
   Genes: glpQ [b2239]

211. Phospholipase A2 (phosphatidylethanolamine, n-C18:1) (periplasm)
   H2O + Phosphatidylethanolamine (dioctadec-11-enoyl, n-C18:1) => 1-Acyl-sn-glycero-3-phosphoethanolamine (n-C18:1) + H+ + Octadecenoate (n-C18:1)  (periplasm)
   Genes: pldA [b3821]

212. Lysophospholipase L1 (2-acylglycerophosphoethanolamine, n-C18:1) (periplasm)
   1-Acyl-sn-glycero-3-phosphoethanolamine (n-C18:1) + H2O => Sn-Glycero-3-phosphoethanolamine + H+ + Octadecenoate (n-C18:1)  (periplasm)
   Genes: tesA [b0494]

213. Phospholipase A2 (phosphatidylethanolamine, n-C14:0) (periplasm)
   H2O + Phosphatidylethanolamine (ditetradecanoyl, n-C14:0) => 1-Acyl-sn-glycero-3-phosphoethanolamine (n-C14:0) + H+ + Tetradecanoate (n-C14:0)  (periplasm)
   Genes: pldA [b3821]

214. Lysophospholipase L1 (2-acylglycerophosphoethanolamine, n-C14:0) (periplasm)
   1-Acyl-sn-glycero-3-phosphoethanolamine (n-C14:0) + H2O => Sn-Glycero-3-phosphoethanolamine + H+ + Tetradecanoate (n-C14:0)  (periplasm)
   Genes: tesA [b0494]

215. Phospholipase A2 (phosphatidylethanolamine, n-C16:0) (periplasm)
   H2O + Phosphatidylethanolamine (dihexadecanoyl, n-C16:0) => 1-Acyl-sn-glycero-3-phosphoethanolamine (n-C16:0) + H+ + Hexadecanoate (n-C16:0)  (periplasm)
   Genes: pldA [b3821]

216. Lysophospholipase L1 (2-acylglycerophosphoethanolamine, n-C16:0) (periplasm)
   1-Acyl-sn-glycero-3-phosphoethanolamine (n-C16:0) + H2O => Sn-Glycero-3-phosphoethanolamine + H+ + Hexadecanoate (n-C16:0)  (periplasm)
   Genes: tesA [b0494]

217. Phosphatidylglycerol phosphate phosphatase (periplasm, n-C14:0), EC 3.1.3.27
   H2O + Phosphatidylglycerophosphate (didodecanoyl, n-C12:0) => Phosphatidylglycerol (didodecanoyl, n-C12:0) + Phosphate  (periplasm)
   Genes: pgpA [b0418] or pgpB [b1278]

218. Phosphatidylglycerol phosphate phosphatase (periplasm, n-C18:1), EC 3.1.3.27
   H2O + Phosphatidylglycerophosphate (dioctadec-11-enoyl, n-C18:1) => Phosphatidylglycerol (dioctadec-11-enoyl, n-C18:1) + Phosphate  (periplasm)
   Genes: pgpA [b0418] or pgpB [b1278]

219. Lysophospholipase L2 (2-acylglycerophosphoethanolamine, n-C16:0), EC 3.1.1.5
   2-Acyl-sn-glycero-3-phosphoethanolamine (n-C16:0) + H2O => Sn-Glycero-3-phosphoethanolamine + H+ + Hexadecanoate (n-C16:0)  (cytosol)
   Genes: pldB [b3825]

220. 2-acyl-glycerophospho-ethanolamine acyltransferase (n-C16:0), EC 2.3.1.40
   2-Acyl-sn-glycero-3-phosphoethanolamine (n-C16:0) + ATP + Hexadecanoate (n-C16:0) => AMP + Phosphatidylethanolamine (dihexadecanoyl, n-C16:0) + Diphosphate  (cytosol)
   Genes: aas [b2836]

221. 2-acyl-glycerophospho-glycerol acyltransferase (n-C16:0)
   2-Acyl-sn-glycero-3-phosphoglycerol (n-C16:0) + ATP + Hexadecanoate (n-C16:0) => AMP + Phosphatidylglycerol (dihexadecanoyl, n-C16:0) + Diphosphate  (cytosol)
   Genes: aas [b2836]

222. Lysophospholipase L2 (2-acylglycerophosphoglycerol, n-C14:0)
   2-Acyl-sn-glycero-3-phosphoglycerol (n-C14:0) + H2O => Glycerophosphoglycerol + H+ + Tetradecanoate (n-C14:0)  (cytosol)
   Genes: pldB [b3825]

223. Lysophospholipase L2 (2-acylglycerophosphoglycerol, n-C16:0)
   2-Acyl-sn-glycero-3-phosphoglycerol (n-C16:0) + H2O => Glycerophosphoglycerol + H+ + Hexadecanoate (n-C16:0)  (cytosol)
   Genes: pldB [b3825]

224. Lysophospholipase L2 (2-acylglycerophosphoglycerol, n-C12:0)
   2-Acyl-sn-glycero-3-phosphoglycerol (n-C12:0) + H2O => Dodecanoate (n-C12:0) + Glycerophosphoglycerol + H+  (cytosol)
   Genes: pldB [b3825]

225. 2-acyl-glycerophospho-ethanolamine acyltransferase (n-C12:0)
   2-Acyl-sn-glycero-3-phosphoethanolamine (n-C12:0) + ATP + Dodecanoate (n-C12:0) => AMP + Phosphatidylethanolamine (didodecanoyl, n-C12:0) + Diphosphate  (cytosol)
   Genes: aas [b2836]

226. 2-acyl-glycerophospho-glycerol acyltransferase (n-C12:0)
   2-Acyl-sn-glycero-3-phosphoglycerol (n-C12:0) + ATP + Dodecanoate (n-C12:0) => AMP + Phosphatidylglycerol (didodecanoyl, n-C12:0) + Diphosphate  (cytosol)
   Genes: aas [b2836]

227. Phosphatidylglycerol phosphate phosphatase (periplasm, n-C16:1), EC 3.1.3.27
   H2O + Phosphatidylglycerophosphate (dihexadec-9-enoyl, n-C16:1) => Phosphatidylglycerol (dihexadec-9-enoyl, n-C16:1) + Phosphate  (periplasm)
   Genes: pgpA [b0418] or pgpB [b1278]

228. Phospholipase A1 (phosphatidylethanolamine, n-C14:1) (periplasm)
   H2O + Phosphatidylethanolamine (ditetradec-7-enoyl, n-C14:1) => 2-Acyl-sn-glycero-3-phosphoethanolamine (n-C14:1) + H+ + Tetradecenoate (n-C14:1)  (periplasm)
   Genes: pldA [b3821]

229. Lysophospholipase L2 (2-acylglycerophosphoethanolamine, n-C12:0)
   2-Acyl-sn-glycero-3-phosphoethanolamine (n-C12:0) + H2O => Dodecanoate (n-C12:0) + Sn-Glycero-3-phosphoethanolamine + H+  (cytosol)
   Genes: pldB [b3825]

230. Phospholipase A2 (phosphatidylethanolamine, n-C12:0) (periplasm)
   H2O + Phosphatidylethanolamine (didodecanoyl, n-C12:0) => 1-Acyl-sn-glycero-3-phosphoethanolamine (n-C12:0) + Dodecanoate (n-C12:0) + H+  (periplasm)
   Genes: pldA [b3821]

231. Lysophospholipase L1 (2-acylglycerophosphoethanolamine, n-C12:0) (periplasm)
   1-Acyl-sn-glycero-3-phosphoethanolamine (n-C12:0) + H2O => Dodecanoate (n-C12:0) + Sn-Glycero-3-phosphoethanolamine + H+  (periplasm)
   Genes: tesA [b0494]

232. Lysophospholipase L2 (2-acylglycerophosphotidate, n-C12:0), EC 3.1.1.5
   2-dodecanoyl-sn-glycerol 3-phosphate + H2O => Dodecanoate (n-C12:0) + Glycerol 3-phosphate + 2 H+  (cytosol)
   Genes: pldB [b3825]

233. Phospholipase A2 (phosphatidylethanolamine, n-C16:1) (periplasm)
   H2O + Phosphatidylethanolamine (dihexadec-9enoyl, n-C16:1) => 1-Acyl-sn-glycero-3-phosphoethanolamine (n-C16:1) + H+ + Hexadecenoate (n-C16:1)  (periplasm)
   Genes: pldA [b3821]

234. Lysophospholipase L1 (2-acylglycerophosphoethanolamine, n-C16:1) (periplasm)
   1-Acyl-sn-glycero-3-phosphoethanolamine (n-C16:1) + H2O => Sn-Glycero-3-phosphoethanolamine + H+ + Hexadecenoate (n-C16:1)  (periplasm)
   Genes: tesA [b0494]

235. Phospholipase A2 (phosphatidylethanolamine, n-C18:0) (periplasm)
   H2O + Phosphatidylethanolamine (dioctadecanoyl, n-C18:0) => 1-Acyl-sn-glycero-3-phosphoethanolamine (n-C18:0) + H+ + Octadecanoate (n-C18:0)  (periplasm)
   Genes: pldA [b3821]

236. Lysophospholipase L1 (2-acylglycerophosphoethanolamine, n-C18:0) (periplasm)
   1-Acyl-sn-glycero-3-phosphoethanolamine (n-C18:0) + H2O => Sn-Glycero-3-phosphoethanolamine + H+ + Octadecanoate (n-C18:0)  (periplasm)
   Genes: tesA [b0494]

237. Lysophospholipase L2 (2-acylglycerophosphotidate, n-C14:0), EC 3.1.1.5
   2-tetradecanoyl-sn-glycerol 3-phosphate + H2O => Glycerol 3-phosphate + 2 H+ + Tetradecanoate (n-C14:0)  (cytosol)
   Genes: pldB [b3825]

238. Lysophospholipase L2 (2-acylglycerophosphotidate, n-C16:0), EC 3.1.1.5
   2-hexadecanoyl-sn-glycerol 3-phosphate + H2O => Glycerol 3-phosphate + 2 H+ + Hexadecanoate (n-C16:0)  (cytosol)
   Genes: pldB [b3825]

239. Lysophospholipase L2 (2-acylglycerophosphotidate, n-C16:1)
   2-hexadec-9-enoyl-sn-glycerol 3-phosphate + H2O => Glycerol 3-phosphate + 2 H+ + Hexadecenoate (n-C16:1)  (cytosol)
   Genes: pldB [b3825]

240. Lysophospholipase L2 (2-acylglycerophosphotidate, n-C18:0), EC 3.1.1.5
   2-octadecanoyl-sn-glycerol 3-phosphate + H2O => Glycerol 3-phosphate + 2 H+ + Octadecanoate (n-C18:0)  (cytosol)
   Genes: pldB [b3825]

241. Lysophospholipase L2 (2-acylglycerophosphotidate, n-C18:1)
   2-octadec-11-enoyl-sn-glycerol 3-phosphate + H2O => Glycerol 3-phosphate + 2 H+ + Octadecenoate (n-C18:1)  (cytosol)
   Genes: pldB [b3825]

242. Acyl-(acyl carrier protein):phosphate acyltransferase (C14:0)
   H+ + Myristoyl-ACP (n-C14:0ACP) + Phosphate => Acyl carrier protein + Tetradecanoyl-phosphate (n-C14:0)  (cytosol)
   Genes: acpP [b1094] and plsX [b1090]

243. Acylphosphatase (C14:0)
   H2O + Tetradecanoyl-phosphate (n-C14:0) => 2 H+ + Phosphate + Tetradecanoate (n-C14:0)  (cytosol)
   Genes: yccX [b0968]

244. Acyl-(acyl carrier protein):phosphate acyltransferase (C14:1)
   H+ + Phosphate + Cis-tetradec-7-enoyl-[acyl-carrier protein] (n-C14:1) => Acyl carrier protein + Tetradecanoyl-phosphate (n-C14:1)  (cytosol)
   Genes: acpP [b1094] and plsX [b1090]

245. Acylphosphatase (C14:1)
   H2O + Tetradecanoyl-phosphate (n-C14:1) => 2 H+ + Phosphate + Tetradecenoate (n-C14:1)  (cytosol)
   Genes: yccX [b0968]

246. Acyl-(acyl carrier protein):phosphate acyltransferase (C16:1)
   H+ + Cis-hexadec-9-enoyl-[acyl-carrier protein] (n-C16:1) + Phosphate => Acyl carrier protein + Hexadecanoyl-phosphate (n-C16:1)  (cytosol)
   Genes: acpP [b1094] and plsX [b1090]

247. Acylphosphatase (C16:1)
   H2O + Hexadecanoyl-phosphate (n-C16:1) => 2 H+ + Hexadecenoate (n-C16:1) + Phosphate  (cytosol)
   Genes: yccX [b0968]

248. Acyl-(acyl carrier protein):phosphate acyltransferase (C18:0)
   H+ + Octadecanoyl-ACP (n-C18:0ACP) + Phosphate => Acyl carrier protein + Octadecanoyl-phosphate (n-C18:0)  (cytosol)
   Genes: acpP [b1094] and plsX [b1090]

249. Acylphosphatase (C18:0)
   H2O + Octadecanoyl-phosphate (n-C18:0) => 2 H+ + Octadecanoate (n-C18:0) + Phosphate  (cytosol)
   Genes: yccX [b0968]

250. Acyl-(acyl carrier protein):phosphate acyltransferase (C12:0)
   Dodecanoyl-ACP (n-C12:0ACP) + H+ + Phosphate => Acyl carrier protein + Dodecanoly-phosphate (n-C12:0)  (cytosol)
   Genes: acpP [b1094] and plsX [b1090]

251. Acylphosphatase (C12:0)
   Dodecanoly-phosphate (n-C12:0) + H2O => Dodecanoate (n-C12:0) + 2 H+ + Phosphate  (cytosol)
   Genes: yccX [b0968]

252. Acyl-(acyl carrier protein):phosphate acyltransferase (C16:0)
   H+ + Palmitoyl-ACP (n-C16:0ACP) + Phosphate => Acyl carrier protein + Hexadecanoyl-phosphate (n-C16:0)  (cytosol)
   Genes: acpP [b1094] and plsX [b1090]

253. Acylphosphatase (C16:0)
   H2O + Hexadecanoyl-phosphate (n-C16:0) => 2 H+ + Hexadecanoate (n-C16:0) + Phosphate  (cytosol)
   Genes: yccX [b0968]

254. Acyl-(acyl carrier protein):phosphate acyltransferase (C18:1)
   H+ + Cis-octadec-11-enoyl-[acyl-carrier protein] (n-C18:1) + Phosphate => Acyl carrier protein + Octadecanoyl-phosphate (n-C18:1)  (cytosol)
   Genes: acpP [b1094] and plsX [b1090]

255. Acylphosphatase (C18:1)
   H2O + Octadecanoyl-phosphate (n-C18:1) => 2 H+ + Octadecenoate (n-C18:1) + Phosphate  (cytosol)
   Genes: yccX [b0968]